Peptidoglycan biosynthesis in an organism or community that the file does not name
Subsystem of Lactococcus_2 (cgj-tang/MAMBO_MCMC_run), a genome-scale metabolic model of an organism or community that the file does not name. It holds 6 reactions and 4 genes.
The model file names no subsystems; reactions are grouped by the subsystem or pathway that their identifiers have in BiGG, VMH, KEGG or MetaCyc, so a group may be only a fragment of its pathway.

1. Undecaprenyl-diphosphate phosphohydrolase (rxn03901_c0), EC 3.6.1.27
   H2O + Bactoprenyl diphosphate -> Phosphate + H+ + Undecaprenylphosphate  (cytosol_0)
   Genes: kb|g.613.peg.1721

2. UDPMurAc(oyl-L-Ala-D-gamma-Glu-L-Lys-D-Ala-D-Ala):undecaprenyl- (rxn03904_c0), EC 2.7.8.13
   Undecaprenylphosphate + UDP-N-acetylmuramoyl-L-alanyl-D-glutamyl-6-carboxy-L-lysyl-D-alanyl- D-alanine <-> UMP + Undecaprenyl-diphospho-N-acetylmuramoyl-L-alanyl-D-glutamyl-meso-2-6-diaminopimeloyl-D-alanyl-D-alanine  (cytosol_0)
   Genes: kb|g.613.peg.2028

3. UDPMurAc(oyl-L-Ala-D-gamma-Glu-L-Lys-D-Ala-D-Ala):undecaprenyl- (rxn03903_c0), EC 2.7.8.13
   Undecaprenylphosphate + UDPMurAc(oyl-L-Ala-D-gamma-Glu-L-Lys-D-Ala-D-Ala) <-> UMP + MurAc(oyl-L-Ala-D-gamma-Glu-L-Lys-D-Ala-D-Ala)-diphospho- undecaprenol  (cytosol_0)
   Genes: kb|g.613.peg.2028

4. UDP-N-acetylglucosamine-N-acetylmuramyl-(pentapeptide)pyrophosphoryl-undecaprenol N-acetylglucosamine transferase (rxn03933_c0), EC 2.4.1.227
   UDP-N-acetylglucosamine + MurAc(oyl-L-Ala-D-gamma-Glu-L-Lys-D-Ala-D-Ala)-diphospho- undecaprenol <-> UDP + Undecaprenyl-diphospho-N-acetylmuramoyl-(N-acetylglucosamine)-L-alanyl-gamma-D-glutamyl-L-lysyl-D-alanyl-D-alanine  (cytosol_0)
   Genes: kb|g.613.peg.276

5. Undecaprenyl-diphospho-N-acetylmuramoyl-(N-acetylglucosamine)- (rxn03407_c0), EC 6.3.5.-
   ATP + NH3 + Undecaprenyl-diphospho-N-acetylmuramoyl-(N-acetylglucosamine)-L-alanyl-gamma-D-glutamyl-L-lysyl-D-alanyl-D-alanine -> ADP + Phosphate + H+ + Undecaprenyl-diphospho-N-acetylmuramoyl-(N-acetylglucosamine)-L-alanyl-D-isoglutaminyl-L-lysyl-D-alanyl-D-alanine  (cytosol_0)
   Genes: kb|g.613.peg.1166

6. UDP-N-acetylglucosamine-N-acetylmuramyl-(pentapeptide)pyrophosphoryl-undecaprenol N-acetylglucosamine transferase (rxn03408_c0), EC 2.4.1.227
   UDP-N-acetylglucosamine + Undecaprenyl-diphospho-N-acetylmuramoyl-L-alanyl-D-glutamyl-meso-2-6-diaminopimeloyl-D-alanyl-D-alanine <-> UDP + Undecaprenyl-diphospho-N-acetylmuramoyl--N-acetylglucosamine-L-ala-D-glu-meso-2-6-diaminopimeloyl-D-ala-D-ala  (cytosol_0)
   Genes: kb|g.613.peg.276